One subsystem of 1196181.4 (emmamglass/PATHGENN), a genome-scale metabolic model of Listeria monocytogenes serotype 1/2a str. 04-5457: 3 reactions and 4 genes.
The model file names no subsystems; reactions are grouped by the subsystem or pathway that their identifiers have in BiGG, VMH, KEGG or MetaCyc, so a group may be only a fragment of its pathway.
The model names genes by KEGG entries, such as lmo:lmo1634. These are probably homologs, not this organism's own genes.

reaction | equation | compartment | EC | gene rule | PMID
3,4-Dihydroxyphenylglycolaldehyde Reductase | 3,4-Dihydroxymandelaldehyde + NADH + H+ <-> 3,4-Dihydroxyphenylethyleneglycol + NAD | cytosol | 1.1.1.1 | lmo:lmo1634 or reh:H16_B1699 or btw:BF38_4662 | -
3-Fumarylpyruvate Fumarylhydrolase | 3-Fumarylpyruvate + H2O -> Pyruvate + H+ + Fumarate | cytosol | 3.7.1.-, 3.7.1.20, 3.7.1.5 | siv:SSIL_3715 | -
4-Hydroxyphenylpyruvate:oxygen oxidoreductase (decarboxylating) | 2 p-hydroxyphenylpyruvate + O2 -> 2 4-Hydroxyphenylacetate + 2 CO2 | cytosol | 1.2.3.13 | - | -

Genes: lmo:lmo1634, reh:H16_B1699, btw:BF38_4662, siv:SSIL_3715

Subsystem: Tyrosine metabolism